Glyoxylate and dicarboxylate metabolism in Escherichia coli HM65
Subsystem of AGORA2 Escherichia coli HM65, a genome-scale metabolic model of Escherichia coli HM65, version 2.01. It holds 20 reactions and 41 genes.

1. 2-Hydroxy-3-oxoadipate glyoxylate-lyase (carboxylating)
   2-Hydroxy-3-oxoadipate + CO2 <=> 2-Oxoglutarate + glyoxylate + H+  (cytosol)
   Genes: HM65_RS06660

2. glyoxalate carboligase, EC 4.1.1.47
   2 glyoxylate + H+ => 2-Hydroxy-3-oxopropanoate + CO2  (cytosol)
   Genes: HM65_RS12345 or WP_001560851.1

3. hydroxypyruvate isomerase, EC 5.3.1.22
   3-hydroxypyruvate <=> 2-Hydroxy-3-oxopropanoate  (cytosol)
   Genes: WP_000943568.1 or HM65_RS12340 or HM65_RS15385

4. tartronate semialdehyde reductase irreversible
   2-Hydroxy-3-oxopropanoate + H+ + NADH => D-glycerate + NAD+  (cytosol)
   Genes: (HM65_RS08320 or WP_001350452.1 or WP_000765828.1 or HM65_RS12335) or (HM65_RS12335 or WP_000765828.1 or WP_001350452.1 or HM65_RS08320)

5. Glycerate Kinase, EC 2.7.1.165, 2.7.1.31
   ATP + D-glycerate => D-Glycerate 2-phosphate + ADP + H+  (cytosol)
   Genes: WP_001350223.1 or HM65_RS00710 or HM65_RS05975

6. tartronate semialdehyde reductase, NADP, EC 1.1.1.60
   2-Hydroxy-3-oxopropanoate + H+ + NADPH <=> D-glycerate + NADP+  (cytosol)
   Genes: (HM65_RS12335 or WP_001350452.1 or HM65_RS08320 or WP_000765828.1) or (HM65_RS12335 or WP_000765828.1 or WP_001350452.1 or HM65_RS08320)

7. Glyoxylate Oxidase
   glyoxylate + H2O + NAD+ => 2 H+ + NADH + oxalate(2-)  (cytosol)
   Genes: WP_000183974.1 or WP_000153502.1 or WP_000115980.1 or WP_001075697.1

8. Glyoxylate synthase, reversible, EC 2.3.3.9
   CoA + H+ + L-malate <=> Acetyl-CoA + glyoxylate + H2O  (cytosol)
   Genes: HM65_RS18185 or (HM65_RS09150 or WP_000084095.1)

9. Formate Dehydrogenase, EC 1.2.1.2
   Formate + NAD+ => CO2 + NADH  (cytosol)
   Genes: HM65_RS23220 or (HM65_RS23205 or HM65_RS23210) or HM65_RS23215 or HM65_RS00050 or (HM65_RS14575 or HM65_RS14580) or HM65_RS14590 or HM65_RS14585 or HM65_RS14570

10. Glycolaldehyde dehydrogenase, EC 1.2.1.21
   glycolaldehyde + H2O + NAD+ <=> glycolate + 2 H+ + NADH  (cytosol)
   Genes: HM65_RS22420

11. Glycolate oxidase, EC 1.1.3.15
   glycolate + O2 => glyoxylate + Hydrogen peroxide  (cytosol)
   Genes: HM65_RS09130 and unknown gene

12. Glycolate oxidase, EC 1.1.3.15
   glycolate + Ubiquinone-8 => glyoxylate + Ubiquinol-8  (cytosol)
   Genes: HM65_RS09130 and HM65_RS09140 and HM65_RS09135

13. Glycolate oxidase, EC 1.1.3.15
   glycolate + Menaquinone 8 => glyoxylate + Menaquinol 8  (cytosol)
   Genes: HM65_RS09130 and HM65_RS09140 and HM65_RS09135

14. Glycolate oxidase, EC 1.1.3.15
   2-Demethylmenaquinone 8 + glycolate => 2-Demethylmenaquinol 8 + glyoxylate  (cytosol)
   Genes: HM65_RS09130 and HM65_RS09140 and HM65_RS09135

15. lacaldehyde reductase (S-propane-1,2-diol forming), EC 1.1.1.77
   H+ + (S)-lactaldehyde + NADH <=> (S)-propane-1,2-diol + NAD+  (cytosol)
   Genes: (HM65_RS15690 or WP_001350150.1) or (HM65_RS15690 or WP_001350150.1)

16. Phosphoglycolate Phosphatase, EC 3.1.3.18
   2-phosphonatoglycolate(3-) + H2O => glycolate + phosphate  (cytosol)
   Genes: WP_001031712.1 or HM65_RS20115

17. (R,R)-tartrate carboxy-lyase (D-glycerate-forming), irreversible
   H+ + L-tartrate => CO2 + D-glycerate  (cytosol)
   Genes: HM65_RS01555 and HM65_RS01555

18. L(+)-tartrate dehydratase, EC 4.2.1.32
   L-tartrate => H2O + Oxaloacetate  (cytosol)
   Genes: HM65_RS08600 or HM65_RS08605

19. tartrate dehydrogenase, EC 1.1.1.93
   NAD+ + L-tartrate <=> H+ + NADH + Oxaloglycolate  (cytosol)
   Genes: (HM65_RS01555 and HM65_RS01555) or HM65_RS01555

20. meso-Tartaric acid:NAD+ oxidoreductase, EC 1.1.1.93
   NAD+ + meso-Tartrate <=> H+ + NADH + Oxaloglycolate  (cytosol)
   Genes: (HM65_RS01555 and HM65_RS01555) or HM65_RS01555

Genes: HM65_RS06660, HM65_RS23220, HM65_RS23205, HM65_RS23210, HM65_RS23215, HM65_RS00050, HM65_RS14575, HM65_RS14580, HM65_RS14590, HM65_RS14585, HM65_RS14570, HM65_RS22420, HM65_RS12345, WP_001560851.1, WP_000183974.1, WP_000153502.1, WP_000115980.1, WP_001075697.1, HM65_RS18185, HM65_RS09150, WP_000084095.1, WP_001350223.1, HM65_RS00710, HM65_RS05975, HM65_RS09130, HM65_RS09140, HM65_RS09135, WP_000943568.1, HM65_RS12340, HM65_RS15385, HM65_RS15690, WP_001350150.1, WP_001031712.1, HM65_RS20115, HM65_RS01555, HM65_RS08600, HM65_RS08605, HM65_RS08320, WP_001350452.1, WP_000765828.1, HM65_RS12335